211880.31 (emmamglass/PATHGENN): Phenylpropanoid biosynthesis
Organism: Leptospira interrogans serovar Canicola
4 reactions and 5 genes.
The model file names no subsystems; reactions are grouped by the subsystem or pathway that their identifiers have in BiGG, VMH, KEGG or MetaCyc, so a group may be only a fragment of its pathway.
Gene identifiers with a prefix, such as hyj:FHG12_12845, appear to be sequence matches in KEGG and can belong to other species.

- 5-Hydroxyferuloyl-CoA + S-Adenosyl-L-methionine <=> Sinapoyl-CoA + S-Adenosyl-homocysteine + H+ in the cytosol. S-Adenosyl-L-Methionine:Caffeoyl-Coa 3-O-Methyltransferase (EC 2.1.1.104), encoded by hyj:FHG12_12845 or npu:Npun_R3683.
- 4-Coumarate + H+ => 4-Vinylphenol + CO2 in the cytosol. phenylacrylic acid decarboxylase (EC 4.1.1.-), encoded by lil:LA_2335 or din:Selin_2041.
- Caffeate + H+ => 3,4-Dihydroxystyrene + CO2 in the cytosol. rxn02415 (EC 4.1.1.-), encoded by lil:LA_2335 or din:Selin_2041.
- beta-D-Glucosyl-2-coumarinate + H2O <=> 2-Coumarinate + beta-D-Glucose in the cytosol. Beta-D-Glucosyl-2-Coumarinate Glucohydrolase (EC 3.2.1.21), encoded by lxy:O159_27230.

Genes: hyj:FHG12_12845, npu:Npun_R3683, lil:LA_2335, din:Selin_2041, lxy:O159_27230